One subsystem of Bacillota (hariszaf/metabolic_toy_model), a genome-scale metabolic model of an organism or community that the file does not name: 12 reactions and 10 genes.
The model file names no subsystems; reactions are grouped by the subsystem or pathway that their identifiers have in BiGG, VMH, KEGG or MetaCyc, so a group may be only a fragment of its pathway.

- ATP + D-Ribose -> ADP + H+ + ribose-5-phosphate in the cytosol. ATP:D-ribose 5-phosphotransferase (EC 2.7.1.15), encoded by ENSB:xbwvBA7rJyltrZV.
- ribose-5-phosphate <-> D-Ribulose5-phosphate in the cytosol. D-ribose-5-phosphate aldose-ketose-isomerase (EC 5.3.1.6), encoded by ENSB:YFm8RGlOLy0U9xc.
- D-Ribulose5-phosphate <-> D-Xylulose5-phosphate in the cytosol. D-Ribulose-5-phosphate 3-epimerase (EC 5.1.3.1), encoded by ENSB:n4EcmAWYBeOZGPG.
- Glyceraldehyde3-phosphate + Sedoheptulose7-phosphate <-> ribose-5-phosphate + D-Xylulose5-phosphate in the cytosol. Sedoheptulose-7-phosphate:D-glyceraldehyde-3-phosphate glycolaldehyde transferase (EC 2.2.1.1), encoded by ENSB:Iek3mkLEudUfn-x.
- ATP + ribose-5-phosphate <-> AMP + H+ + PRPP in the cytosol. ATP:D-ribose-5-phosphate diphosphotransferase (EC 2.7.6.1), encoded by ENSB:Ig2ImPCPheSRIEh.
- Ribose 1-phosphate <-> ribose-5-phosphate in the cytosol. D-Ribose 1,5-phosphomutase (EC 5.4.2.2, 5.4.2.7), encoded by ENSB:COPt0vaXJ2yAGCD.
- deoxyribose-1-phosphate <-> deoxyribose-5-phosphate in the cytosol. 2-Deoxy-D-ribose 1-phosphate 1,5-phosphomutase (EC 5.4.2.7), encoded by ENSB:COPt0vaXJ2yAGCD.
- deoxyribose-5-phosphate <-> Acetaldehyde + Glyceraldehyde3-phosphate in the cytosol. 2-deoxy-D-ribose-5-phosphate acetaldehyde-lyase (D-glyceraldehyde-3-phosphate-forming) (EC 4.1.2.4), encoded by ENSB:kDc8ceZF-C8fUl5.
- Glyceraldehyde3-phosphate + Sedoheptulose7-phosphate <-> D-fructose-6-phosphate + D-Erythrose4-phosphate in the cytosol. sedoheptulose-7-phosphate:D-glyceraldehyde-3-phosphate glyceronetransferase (EC 2.2.1.2), encoded by ENSB:C_OQU4HAbLsU6ur.
- ADP + H+ + deoxyribose-5-phosphate <-> ATP + Thyminose in the cytosol. Deoxyribokinase (EC 2.7.1.15), encoded by ENSB:xbwvBA7rJyltrZV.
- ATP + GLCN -> ADP + H+ + 6-Phospho-D-gluconate in the cytosol. ATP:D-Gluconate 6-phosphotransferase (EC 2.7.1.12), encoded by ENSB:_1ALz2cryieCyVj.
- NADP + 6-Phospho-D-gluconate -> NADPH + CO2 + D-Ribulose5-phosphate in the cytosol. 6-Phospho-D-gluconate:NADP+ 2-oxidoreductase (decarboxylating) (EC 1.1.1.351, 1.1.1.44), encoded by ENSB:p_z8Xm12oKtm1q4.

Genes: ENSB:YFm8RGlOLy0U9xc, ENSB:xbwvBA7rJyltrZV, ENSB:n4EcmAWYBeOZGPG, ENSB:C_OQU4HAbLsU6ur, ENSB:COPt0vaXJ2yAGCD, ENSB:kDc8ceZF-C8fUl5, ENSB:Ig2ImPCPheSRIEh, ENSB:p_z8Xm12oKtm1q4, ENSB:Iek3mkLEudUfn-x, ENSB:_1ALz2cryieCyVj

Subsystem: Pentose phosphate pathway